Phosphatidyl-N-methylethanolamine N-methyltransferase (PLMT, UniProt Q9SAH5)

Organism: Arabidopsis thaliana
EC: 2.1.1.71

Reactions catalysed
S-Adenosylmethionine + Phosphatidyl-N-methylethanolamine => S-Adenosylhomocysteine + Phosphatidyl-N-dimethylethanolamine
S-Adenosylmethionine + Phosphatidyl-N-dimethylethanolamine => S-Adenosylhomocysteine + Phosphatidylcholine
S-Adenosylmethionine + PE-NMe(16:0/16:0) => S-Adenosylhomocysteine + PE-NMe2(16:0/16:0)
S-Adenosylmethionine + PE-NMe2(16:0/16:0) => S-Adenosylhomocysteine + PC(16:0/16:0)
S-Adenosylmethionine + PE-NMe(14:0/14:0) => S-Adenosylhomocysteine + PE-NMe2(14:0/14:0)
S-Adenosylmethionine + PE-NMe2(14:0/14:0) => S-Adenosylhomocysteine + PC(14:0/14:0)
S-Adenosylmethionine + PE-NMe(16:0/18:0) => S-Adenosylhomocysteine + PE-NMe2(16:0/18:0)
S-Adenosylmethionine + PE-NMe2(16:0/18:0) => S-Adenosylhomocysteine + PC(16:0/18:0)
S-Adenosylmethionine + PE-NMe(16:0/18:1(9Z)) => S-Adenosylhomocysteine + PE-NMe2(16:0/18:1(9Z))
S-Adenosylmethionine + PE-NMe2(16:0/18:1(9Z)) => S-Adenosylhomocysteine + PC(16:0/18:1(9Z))
S-Adenosylmethionine + PE-NMe(16:0/18:1(11Z)) => S-Adenosylhomocysteine + PE-NMe2(16:0/18:1(11Z))
S-Adenosylmethionine + PE-NMe2(16:0/18:1(11Z)) => S-Adenosylhomocysteine + PC(16:0/18:1(11Z))
S-Adenosylmethionine + PE-NMe(16:0/18:2(9Z,12Z)) => S-Adenosylhomocysteine + PE-NMe2(16:0/18:2(9Z,12Z))
S-Adenosylmethionine + PE-NMe2(16:0/18:2(9Z,12Z)) => S-Adenosylhomocysteine + PC(16:0/18:2(9Z,12Z))
S-Adenosylmethionine + PE-NMe(16:0/18:3(6Z,9Z,12Z)) => S-Adenosylhomocysteine + PE-NMe2(16:0/18:3(6Z,9Z,12Z))
S-Adenosylmethionine + PE-NMe2(16:0/18:3(6Z,9Z,12Z)) => S-Adenosylhomocysteine + PC(16:0/18:3(6Z,9Z,12Z))
S-Adenosylmethionine + PE-NMe(16:0/18:3(9Z,12Z,15Z)) => S-Adenosylhomocysteine + PE-NMe2(16:0/18:3(9Z,12Z,15Z))
S-Adenosylmethionine + PE-NMe2(16:0/18:3(9Z,12Z,15Z)) => S-Adenosylhomocysteine + PC(16:0/18:3(9Z,12Z,15Z))
S-Adenosylmethionine + PE-NMe(16:0/20:0) => S-Adenosylhomocysteine + PE-NMe2(16:0/20:0)
S-Adenosylmethionine + PE-NMe2(16:0/20:0) => S-Adenosylhomocysteine + PC(16:0/20:0)
S-Adenosylmethionine + PE-NMe(16:0/20:1(11Z)) => S-Adenosylhomocysteine + PE-NMe2(16:0/20:1(11Z))
S-Adenosylmethionine + PE-NMe2(16:0/20:1(11Z)) => S-Adenosylhomocysteine + PC(16:0/20:1(11Z))
S-Adenosylmethionine + PE-NMe(16:0/20:1(13Z)) => S-Adenosylhomocysteine + PE-NMe2(16:0/20:1(13Z))
S-Adenosylmethionine + PE-NMe2(16:0/20:1(13Z)) => S-Adenosylhomocysteine + PC(16:0/20:1(13Z))
S-Adenosylmethionine + PE-NMe(16:0/22:0) => S-Adenosylhomocysteine + PE-NMe2(16:0/22:0)
S-Adenosylmethionine + PE-NMe2(16:0/22:0) => S-Adenosylhomocysteine + PC(16:0/22:0)
S-Adenosylmethionine + PE-NMe(16:0/22:1(13Z)) => S-Adenosylhomocysteine + PE-NMe2(16:0/22:1(13Z))
S-Adenosylmethionine + PE-NMe2(16:0/22:1(13Z)) => S-Adenosylhomocysteine + PC(16:0/22:1(13Z))
S-Adenosylmethionine + PE-NMe(18:0/18:0) => S-Adenosylhomocysteine + PE-NMe2(18:0/18:0)
S-Adenosylmethionine + PE-NMe2(18:0/18:0) => S-Adenosylhomocysteine + PC(18:0/18:0)
S-Adenosylmethionine + PE-NMe(18:0/18:1(9Z)) => S-Adenosylhomocysteine + PE-NMe2(18:0/18:1(9Z))
S-Adenosylmethionine + PE-NMe2(18:0/18:1(9Z)) => S-Adenosylhomocysteine + PC(18:0/18:1(9Z))
S-Adenosylmethionine + PE-NMe(18:0/18:1(11Z)) => S-Adenosylhomocysteine + PE-NMe2(18:0/18:1(11Z))
S-Adenosylmethionine + PE-NMe2(18:0/18:1(11Z)) => S-Adenosylhomocysteine + PC(18:0/18:1(11Z))
S-Adenosylmethionine + PE-NMe(18:0/18:2(9Z,12Z)) => S-Adenosylhomocysteine + PE-NMe2(18:0/18:2(9Z,12Z))
S-Adenosylmethionine + PE-NMe2(18:0/18:2(9Z,12Z)) => S-Adenosylhomocysteine + PC(18:0/18:2(9Z,12Z))
S-Adenosylmethionine + PE-NMe(18:0/18:3(6Z,9Z,12Z)) => S-Adenosylhomocysteine + PE-NMe2(18:0/18:3(6Z,9Z,12Z))
S-Adenosylmethionine + PE-NMe2(18:0/18:3(6Z,9Z,12Z)) => S-Adenosylhomocysteine + PC(18:0/18:3(6Z,9Z,12Z))
S-Adenosylmethionine + PE-NMe(18:0/18:3(9Z,12Z,15Z)) => S-Adenosylhomocysteine + PE-NMe2(18:0/18:3(9Z,12Z,15Z))
S-Adenosylmethionine + PE-NMe2(18:0/18:3(9Z,12Z,15Z)) => S-Adenosylhomocysteine + PC(18:0/18:3(9Z,12Z,15Z))
S-Adenosylmethionine + PE-NMe(18:0/20:0) => S-Adenosylhomocysteine + PE-NMe2(18:0/20:0)
S-Adenosylmethionine + PE-NMe2(18:0/20:0) => S-Adenosylhomocysteine + PC(18:0/20:0)
S-Adenosylmethionine + PE-NMe(18:0/20:1(11Z)) => S-Adenosylhomocysteine + PE-NMe2(18:0/20:1(11Z))
S-Adenosylmethionine + PE-NMe2(18:0/20:1(11Z)) => S-Adenosylhomocysteine + PC(18:0/20:1(11Z))
S-Adenosylmethionine + PE-NMe(18:0/20:1(13Z)) => S-Adenosylhomocysteine + PE-NMe2(18:0/20:1(13Z))
S-Adenosylmethionine + PE-NMe2(18:0/20:1(13Z)) => S-Adenosylhomocysteine + PC(18:0/20:1(13Z))
S-Adenosylmethionine + PE-NMe(18:0/22:0) => S-Adenosylhomocysteine + PE-NMe2(18:0/22:0)
S-Adenosylmethionine + PE-NMe2(18:0/22:0) => S-Adenosylhomocysteine + PC(18:0/22:0)
S-Adenosylmethionine + PE-NMe(18:0/22:1(13Z)) => S-Adenosylhomocysteine + PE-NMe2(18:0/22:1(13Z))
S-Adenosylmethionine + PE-NMe2(18:0/22:1(13Z)) => S-Adenosylhomocysteine + PC(18:0/22:1(13Z))
S-Adenosylmethionine + PE-NMe(18:1(9Z)/18:1(9Z)) => S-Adenosylhomocysteine + PE-NMe2(18:1(9Z)/18:1(9Z))
S-Adenosylmethionine + PE-NMe2(18:1(9Z)/18:1(9Z)) => S-Adenosylhomocysteine + PC(18:1(9Z)/18:1(9Z))
S-Adenosylmethionine + PE-NMe(18:1(9Z)/18:1(11Z)) => S-Adenosylhomocysteine + PE-NMe2(18:1(9Z)/18:1(11Z))
S-Adenosylmethionine + PE-NMe2(18:1(9Z)/18:1(11Z)) => S-Adenosylhomocysteine + PC(18:1(9Z)/18:1(11Z))
S-Adenosylmethionine + PE-NMe(18:1(9Z)/18:2(9Z,12Z)) => S-Adenosylhomocysteine + PE-NMe2(18:1(9Z)/18:2(9Z,12Z))
S-Adenosylmethionine + PE-NMe2(18:1(9Z)/18:2(9Z,12Z)) => S-Adenosylhomocysteine + PC(18:1(9Z)/18:2(9Z,12Z))
S-Adenosylmethionine + PE-NMe(18:1(9Z)/18:3(6Z,9Z,12Z)) => S-Adenosylhomocysteine + PE-NMe2(18:1(9Z)/18:3(6Z,9Z,12Z))
S-Adenosylmethionine + PE-NMe2(18:1(9Z)/18:3(6Z,9Z,12Z)) => S-Adenosylhomocysteine + PC(18:1(9Z)/18:3(6Z,9Z,12Z))
S-Adenosylmethionine + PE-NMe(18:1(9Z)/18:3(9Z,12Z,15Z)) => S-Adenosylhomocysteine + PE-NMe2(18:1(9Z)/18:3(9Z,12Z,15Z))
S-Adenosylmethionine + PE-NMe2(18:1(9Z)/18:3(9Z,12Z,15Z)) => S-Adenosylhomocysteine + PC(18:1(9Z)/18:3(9Z,12Z,15Z))
S-Adenosylmethionine + PE-NMe(18:1(9Z)/20:0) => S-Adenosylhomocysteine + PE-NMe2(18:1(9Z)/20:0)
S-Adenosylmethionine + PE-NMe2(18:1(9Z)/20:0) => S-Adenosylhomocysteine + PC(18:1(9Z)/20:0)
S-Adenosylmethionine + PE-NMe(18:1(9Z)/20:1(11Z)) => S-Adenosylhomocysteine + PE-NMe2(18:1(9Z)/20:1(11Z))
S-Adenosylmethionine + PE-NMe2(18:1(9Z)/20:1(11Z)) => S-Adenosylhomocysteine + PC(18:1(9Z)/20:1(11Z))
S-Adenosylmethionine + PE-NMe(18:1(9Z)/20:1(13Z)) => S-Adenosylhomocysteine + PE-NMe2(18:1(9Z)/20:1(13Z))
S-Adenosylmethionine + PE-NMe2(18:1(9Z)/20:1(13Z)) => S-Adenosylhomocysteine + PC(18:1(9Z)/20:1(13Z))
S-Adenosylmethionine + PE-NMe(18:1(9Z)/22:0) => S-Adenosylhomocysteine + PE-NMe2(18:1(9Z)/22:0)
S-Adenosylmethionine + PE-NMe2(18:1(9Z)/22:0) => S-Adenosylhomocysteine + PC(18:1(9Z)/22:0)
S-Adenosylmethionine + PE-NMe(18:1(9Z)/22:1(13Z)) => S-Adenosylhomocysteine + PE-NMe2(18:1(9Z)/22:1(13Z))
S-Adenosylmethionine + PE-NMe2(18:1(9Z)/22:1(13Z)) => S-Adenosylhomocysteine + PC(18:1(9Z)/22:1(13Z))
S-Adenosylmethionine + PE-NMe(18:1(11Z)/18:1(11Z)) => S-Adenosylhomocysteine + PE-NMe2(18:1(11Z)/18:1(11Z))
S-Adenosylmethionine + PE-NMe2(18:1(11Z)/18:1(11Z)) => S-Adenosylhomocysteine + PC(18:1(11Z)/18:1(11Z))
S-Adenosylmethionine + PE-NMe(18:1(11Z)/18:2(9Z,12Z)) => S-Adenosylhomocysteine + PE-NMe2(18:1(11Z)/18:2(9Z,12Z))
S-Adenosylmethionine + PE-NMe2(18:1(11Z)/18:2(9Z,12Z)) => S-Adenosylhomocysteine + PC(18:1(11Z)/18:2(9Z,12Z))
S-Adenosylmethionine + PE-NMe(18:1(11Z)/18:3(6Z,9Z,12Z)) => S-Adenosylhomocysteine + PE-NMe2(18:1(11Z)/18:3(6Z,9Z,12Z))
S-Adenosylmethionine + PE-NMe2(18:1(11Z)/18:3(6Z,9Z,12Z)) => S-Adenosylhomocysteine + PC(18:1(11Z)/18:3(6Z,9Z,12Z))
S-Adenosylmethionine + PE-NMe(18:1(11Z)/18:3(9Z,12Z,15Z)) => S-Adenosylhomocysteine + PE-NMe2(18:1(11Z)/18:3(9Z,12Z,15Z))
S-Adenosylmethionine + PE-NMe2(18:1(11Z)/18:3(9Z,12Z,15Z)) => S-Adenosylhomocysteine + PC(18:1(11Z)/18:3(9Z,12Z,15Z))
S-Adenosylmethionine + PE-NMe(18:1(11Z)/20:0) => S-Adenosylhomocysteine + PE-NMe2(18:1(11Z)/20:0)
S-Adenosylmethionine + PE-NMe2(18:1(11Z)/20:0) => S-Adenosylhomocysteine + PC(18:1(11Z)/20:0)
S-Adenosylmethionine + PE-NMe(18:1(11Z)/20:1(11Z)) => S-Adenosylhomocysteine + PE-NMe2(18:1(11Z)/20:1(11Z))
S-Adenosylmethionine + PE-NMe2(18:1(11Z)/20:1(11Z)) => S-Adenosylhomocysteine + PC(18:1(11Z)/20:1(11Z))
S-Adenosylmethionine + PE-NMe(18:1(11Z)/20:1(13Z)) => S-Adenosylhomocysteine + PE-NMe2(18:1(11Z)/20:1(13Z))
S-Adenosylmethionine + PE-NMe2(18:1(11Z)/20:1(13Z)) => S-Adenosylhomocysteine + PC(18:1(11Z)/20:1(13Z))
S-Adenosylmethionine + PE-NMe(18:1(11Z)/22:0) => S-Adenosylhomocysteine + PE-NMe2(18:1(11Z)/22:0)
S-Adenosylmethionine + PE-NMe2(18:1(11Z)/22:0) => S-Adenosylhomocysteine + PC(18:1(11Z)/22:0)
S-Adenosylmethionine + PE-NMe(18:1(11Z)/22:1(13Z)) => S-Adenosylhomocysteine + PE-NMe2(18:1(11Z)/22:1(13Z))
S-Adenosylmethionine + PE-NMe2(18:1(11Z)/22:1(13Z)) => S-Adenosylhomocysteine + PC(18:1(11Z)/22:1(13Z))
S-Adenosylmethionine + PE-NMe(18:2(9Z,12Z)/18:2(9Z,12Z)) => S-Adenosylhomocysteine + PE-NMe2(18:2(9Z,12Z)/18:2(9Z,12Z))
S-Adenosylmethionine + PE-NMe2(18:2(9Z,12Z)/18:2(9Z,12Z)) => S-Adenosylhomocysteine + PC(18:2(9Z,12Z)/18:2(9Z,12Z))
S-Adenosylmethionine + PE-NMe(18:2(9Z,12Z)/18:3(6Z,9Z,12Z)) => S-Adenosylhomocysteine + PE-NMe2(18:2(9Z,12Z)/18:3(6Z,9Z,12Z))
S-Adenosylmethionine + PE-NMe2(18:2(9Z,12Z)/18:3(6Z,9Z,12Z)) => S-Adenosylhomocysteine + PC(18:2(9Z,12Z)/18:3(6Z,9Z,12Z))
S-Adenosylmethionine + PE-NMe(18:2(9Z,12Z)/18:3(9Z,12Z,15Z)) => S-Adenosylhomocysteine + PE-NMe2(18:2(9Z,12Z)/18:3(9Z,12Z,15Z))
S-Adenosylmethionine + PE-NMe2(18:2(9Z,12Z)/18:3(9Z,12Z,15Z)) => S-Adenosylhomocysteine + PC(18:2(9Z,12Z)/18:3(9Z,12Z,15Z))
S-Adenosylmethionine + PE-NMe(18:2(9Z,12Z)/20:0) => S-Adenosylhomocysteine + PE-NMe2(18:2(9Z,12Z)/20:0)
S-Adenosylmethionine + PE-NMe2(18:2(9Z,12Z)/20:0) => S-Adenosylhomocysteine + PC(18:2(9Z,12Z)/20:0)
S-Adenosylmethionine + PE-NMe(18:2(9Z,12Z)/20:1(11Z)) => S-Adenosylhomocysteine + PE-NMe2(18:2(9Z,12Z)/20:1(11Z))
S-Adenosylmethionine + PE-NMe2(18:2(9Z,12Z)/20:1(11Z)) => S-Adenosylhomocysteine + PC(18:2(9Z,12Z)/20:1(11Z))
S-Adenosylmethionine + PE-NMe(18:2(9Z,12Z)/20:1(13Z)) => S-Adenosylhomocysteine + PE-NMe2(18:2(9Z,12Z)/20:1(13Z))
S-Adenosylmethionine + PE-NMe2(18:2(9Z,12Z)/20:1(13Z)) => S-Adenosylhomocysteine + PC(18:2(9Z,12Z)/20:1(13Z))
S-Adenosylmethionine + PE-NMe(18:2(9Z,12Z)/22:0) => S-Adenosylhomocysteine + PE-NMe2(18:2(9Z,12Z)/22:0)
S-Adenosylmethionine + PE-NMe2(18:2(9Z,12Z)/22:0) => S-Adenosylhomocysteine + PC(18:2(9Z,12Z)/22:0)
S-Adenosylmethionine + PE-NMe(18:2(9Z,12Z)/22:1(13Z)) => S-Adenosylhomocysteine + PE-NMe2(18:2(9Z,12Z)/22:1(13Z))
S-Adenosylmethionine + PE-NMe2(18:2(9Z,12Z)/22:1(13Z)) => S-Adenosylhomocysteine + PC(18:2(9Z,12Z)/22:1(13Z))
S-Adenosylmethionine + PE-NMe(18:3(6Z,9Z,12Z)/18:3(6Z,9Z,12Z)) => S-Adenosylhomocysteine + PE-NMe2(18:3(6Z,9Z,12Z)/18:3(6Z,9Z,12Z))
S-Adenosylmethionine + PE-NMe2(18:3(6Z,9Z,12Z)/18:3(6Z,9Z,12Z)) => S-Adenosylhomocysteine + PC(18:3(6Z,9Z,12Z)/18:3(6Z,9Z,12Z))
S-Adenosylmethionine + PE-NMe(18:3(6Z,9Z,12Z)/18:3(9Z,12Z,15Z)) => S-Adenosylhomocysteine + PE-NMe2(18:3(6Z,9Z,12Z)/18:3(9Z,12Z,15Z))
S-Adenosylmethionine + PE-NMe2(18:3(6Z,9Z,12Z)/18:3(9Z,12Z,15Z)) => S-Adenosylhomocysteine + PC(18:3(6Z,9Z,12Z)/18:3(9Z,12Z,15Z))
S-Adenosylmethionine + PE-NMe(18:3(6Z,9Z,12Z)/20:0) => S-Adenosylhomocysteine + PE-NMe2(18:3(6Z,9Z,12Z)/20:0)
S-Adenosylmethionine + PE-NMe2(18:3(6Z,9Z,12Z)/20:0) => S-Adenosylhomocysteine + PC(18:3(6Z,9Z,12Z)/20:0)
S-Adenosylmethionine + PE-NMe(18:3(6Z,9Z,12Z)/20:1(11Z)) => S-Adenosylhomocysteine + PE-NMe2(18:3(6Z,9Z,12Z)/20:1(11Z))
S-Adenosylmethionine + PE-NMe2(18:3(6Z,9Z,12Z)/20:1(11Z)) => S-Adenosylhomocysteine + PC(18:3(6Z,9Z,12Z)/20:1(11Z))
S-Adenosylmethionine + PE-NMe(18:3(6Z,9Z,12Z)/20:1(13Z)) => S-Adenosylhomocysteine + PE-NMe2(18:3(6Z,9Z,12Z)/20:1(13Z))
S-Adenosylmethionine + PE-NMe2(18:3(6Z,9Z,12Z)/20:1(13Z)) => S-Adenosylhomocysteine + PC(18:3(6Z,9Z,12Z)/20:1(13Z))
S-Adenosylmethionine + PE-NMe(18:3(6Z,9Z,12Z)/22:0) => S-Adenosylhomocysteine + PE-NMe2(18:3(6Z,9Z,12Z)/22:0)
S-Adenosylmethionine + PE-NMe2(18:3(6Z,9Z,12Z)/22:0) => S-Adenosylhomocysteine + PC(18:3(6Z,9Z,12Z)/22:0)
S-Adenosylmethionine + PE-NMe(18:3(6Z,9Z,12Z)/22:1(13Z)) => S-Adenosylhomocysteine + PE-NMe2(18:3(6Z,9Z,12Z)/22:1(13Z))
S-Adenosylmethionine + PE-NMe2(18:3(6Z,9Z,12Z)/22:1(13Z)) => S-Adenosylhomocysteine + PC(18:3(6Z,9Z,12Z)/22:1(13Z))
S-Adenosylmethionine + PE-NMe(18:3(9Z,12Z,15Z)/18:3(9Z,12Z,15Z)) => S-Adenosylhomocysteine + PE-NMe2(18:3(9Z,12Z,15Z)/18:3(9Z,12Z,15Z))
S-Adenosylmethionine + PE-NMe2(18:3(9Z,12Z,15Z)/18:3(9Z,12Z,15Z)) => S-Adenosylhomocysteine + PC(18:3(9Z,12Z,15Z)/18:3(9Z,12Z,15Z))
S-Adenosylmethionine + PE-NMe(18:3(9Z,12Z,15Z)/20:0) => S-Adenosylhomocysteine + PE-NMe2(18:3(9Z,12Z,15Z)/20:0)
S-Adenosylmethionine + PE-NMe2(18:3(9Z,12Z,15Z)/20:0) => S-Adenosylhomocysteine + PC(18:3(9Z,12Z,15Z)/20:0)
S-Adenosylmethionine + PE-NMe(18:3(9Z,12Z,15Z)/20:1(11Z)) => S-Adenosylhomocysteine + PE-NMe2(18:3(9Z,12Z,15Z)/20:1(11Z))
S-Adenosylmethionine + PE-NMe2(18:3(9Z,12Z,15Z)/20:1(11Z)) => S-Adenosylhomocysteine + PC(18:3(9Z,12Z,15Z)/20:1(11Z))
S-Adenosylmethionine + PE-NMe(18:3(9Z,12Z,15Z)/20:1(13Z)) => S-Adenosylhomocysteine + PE-NMe2(18:3(9Z,12Z,15Z)/20:1(13Z))
S-Adenosylmethionine + PE-NMe2(18:3(9Z,12Z,15Z)/20:1(13Z)) => S-Adenosylhomocysteine + PC(18:3(9Z,12Z,15Z)/20:1(13Z))
S-Adenosylmethionine + PE-NMe(18:3(9Z,12Z,15Z)/22:0) => S-Adenosylhomocysteine + PE-NMe2(18:3(9Z,12Z,15Z)/22:0)
S-Adenosylmethionine + PE-NMe2(18:3(9Z,12Z,15Z)/22:0) => S-Adenosylhomocysteine + PC(18:3(9Z,12Z,15Z)/22:0)
S-Adenosylmethionine + PE-NMe(18:3(9Z,12Z,15Z)/22:1(13Z)) => S-Adenosylhomocysteine + PE-NMe2(18:3(9Z,12Z,15Z)/22:1(13Z))
S-Adenosylmethionine + PE-NMe2(18:3(9Z,12Z,15Z)/22:1(13Z)) => S-Adenosylhomocysteine + PC(18:3(9Z,12Z,15Z)/22:1(13Z))
S-Adenosylmethionine + PE-NMe(20:0/20:0) => S-Adenosylhomocysteine + PE-NMe2(20:0/20:0)
S-Adenosylmethionine + PE-NMe2(20:0/20:0) => S-Adenosylhomocysteine + PC(20:0/20:0)
S-Adenosylmethionine + PE-NMe(20:0/20:1(11Z)) => S-Adenosylhomocysteine + PE-NMe2(20:0/20:1(11Z))
S-Adenosylmethionine + PE-NMe2(20:0/20:1(11Z)) => S-Adenosylhomocysteine + PC(20:0/20:1(11Z))
S-Adenosylmethionine + PE-NMe(20:0/20:1(13Z)) => S-Adenosylhomocysteine + PE-NMe2(20:0/20:1(13Z))
S-Adenosylmethionine + PE-NMe2(20:0/20:1(13Z)) => S-Adenosylhomocysteine + PC(20:0/20:1(13Z))
S-Adenosylmethionine + PE-NMe(20:0/22:0) => S-Adenosylhomocysteine + PE-NMe2(20:0/22:0)
S-Adenosylmethionine + PE-NMe2(20:0/22:0) => S-Adenosylhomocysteine + PC(20:0/22:0)
S-Adenosylmethionine + PE-NMe(20:0/22:1(13Z)) => S-Adenosylhomocysteine + PE-NMe2(20:0/22:1(13Z))
S-Adenosylmethionine + PE-NMe2(20:0/22:1(13Z)) => S-Adenosylhomocysteine + PC(20:0/22:1(13Z))
S-Adenosylmethionine + PE-NMe(20:1(11Z)/20:1(11Z)) => S-Adenosylhomocysteine + PE-NMe2(20:1(11Z)/20:1(11Z))
S-Adenosylmethionine + PE-NMe2(20:1(11Z)/20:1(11Z)) => S-Adenosylhomocysteine + PC(20:1(11Z)/20:1(11Z))
S-Adenosylmethionine + PE-NMe(20:1(11Z)/20:1(13Z)) => S-Adenosylhomocysteine + PE-NMe2(20:1(11Z)/20:1(13Z))
S-Adenosylmethionine + PE-NMe2(20:1(11Z)/20:1(13Z)) => S-Adenosylhomocysteine + PC(20:1(11Z)/20:1(13Z))
S-Adenosylmethionine + PE-NMe(20:1(11Z)/22:0) => S-Adenosylhomocysteine + PE-NMe2(20:1(11Z)/22:0)
S-Adenosylmethionine + PE-NMe2(20:1(11Z)/22:0) => S-Adenosylhomocysteine + PC(20:1(11Z)/22:0)
S-Adenosylmethionine + PE-NMe(20:1(11Z)/22:1(13Z)) => S-Adenosylhomocysteine + PE-NMe2(20:1(11Z)/22:1(13Z))
S-Adenosylmethionine + PE-NMe2(20:1(11Z)/22:1(13Z)) => S-Adenosylhomocysteine + PC(20:1(11Z)/22:1(13Z))
S-Adenosylmethionine + PE-NMe(20:1(13Z)/20:1(13Z)) => S-Adenosylhomocysteine + PE-NMe2(20:1(13Z)/20:1(13Z))
S-Adenosylmethionine + PE-NMe2(20:1(13Z)/20:1(13Z)) => S-Adenosylhomocysteine + PC(20:1(13Z)/20:1(13Z))
S-Adenosylmethionine + PE-NMe(20:1(13Z)/22:0) => S-Adenosylhomocysteine + PE-NMe2(20:1(13Z)/22:0)
S-Adenosylmethionine + PE-NMe2(20:1(13Z)/22:0) => S-Adenosylhomocysteine + PC(20:1(13Z)/22:0)
S-Adenosylmethionine + PE-NMe(20:1(13Z)/22:1(13Z)) => S-Adenosylhomocysteine + PE-NMe2(20:1(13Z)/22:1(13Z))
S-Adenosylmethionine + PE-NMe2(20:1(13Z)/22:1(13Z)) => S-Adenosylhomocysteine + PC(20:1(13Z)/22:1(13Z))
S-Adenosylmethionine + PE-NMe(22:0/22:0) => S-Adenosylhomocysteine + PE-NMe2(22:0/22:0)
S-Adenosylmethionine + PE-NMe2(22:0/22:0) => S-Adenosylhomocysteine + PC(22:0/22:0)
S-Adenosylmethionine + PE-NMe(22:0/22:1(13Z)) => S-Adenosylhomocysteine + PE-NMe2(22:0/22:1(13Z))
S-Adenosylmethionine + PE-NMe2(22:0/22:1(13Z)) => S-Adenosylhomocysteine + PC(22:0/22:1(13Z))
S-Adenosylmethionine + PE-NMe(22:1(13Z)/22:1(13Z)) => S-Adenosylhomocysteine + PE-NMe2(22:1(13Z)/22:1(13Z))
S-Adenosylmethionine + PE-NMe2(22:1(13Z)/22:1(13Z)) => S-Adenosylhomocysteine + PC(22:1(13Z)/22:1(13Z))

Function
Phosphatidyl-N-methylethanolamine N-methyltransferase, localized to the endoplasmic reticulum membrane, catalyzes two successive SAM-dependent methylation reactions: the conversion of phosphatidylmonomethylethanolamine (PMME) to phosphatidyldimethylethanolamine (PDME) and the conversion of PDME to phosphatidylcholine.